Paracoccus_seperateNitrification_completeMedia (Riemer1818/cattlelyst_models_2021): Citrate cycle (TCA cycle)
Organism: Paracoccus denitrificans
11 reactions and 14 genes.
The model file names no subsystems; reactions are grouped by the subsystem or pathway that their identifiers have in BiGG, VMH, KEGG or MetaCyc, so a group may be only a fragment of its pathway.

1. (S)-malate:NAD+ oxidoreductase (rxn00248_c0), EC 1.1.1.299, 1.1.1.37
   NAD + L-Malate <-> NADH + Oxaloacetate + H+  (cytosol_0)
   Genes: fig|266.10.peg.4103 or fig|266.10.peg.4103

2. acetyl CoA oxaloacetate C acetyltransferase thioester hydrolysing (rxn00256_c0), EC 2.3.3.1, 2.3.3.16, 2.3.3.3
   H2O + Acetyl-CoA + Oxaloacetate -> CoA + H+ + Citrate  (cytosol_0)
   Genes: fig|266.10.peg.2806 or fig|266.10.peg.2111

3. citrate hydro lyase cis aconitate forming (rxn00974_c0), EC 4.2.1.3, 4.2.1.4
   Citrate <-> H2O + cis-Aconitate  (cytosol_0)
   Genes: fig|266.10.peg.4377 or ((fig|266.10.peg.5263 or fig|266.10.peg.2238) and unknown gene)

4. isocitrate hydro lyase cis aconitate forming (rxn01388_c0), EC 4.2.1.3
   Isocitrate <-> H2O + cis-Aconitate  (cytosol_0)
   Genes: fig|266.10.peg.4377 or ((fig|266.10.peg.2238 or fig|266.10.peg.5263) and unknown gene)

5. Succinate:CoA ligase (ADP-forming) (rxn00285_c0), EC 6.2.1.5
   ATP + CoA + Succinate <-> ADP + Phosphate + Succinyl-CoA  (cytosol_0)
   Genes: (fig|266.10.peg.5268 or fig|266.10.peg.1184) and fig|266.10.peg.1183

6. succinyl-CoA:enzyme N6-(dihydrolipoyl)lysine S-succinyltransferase (rxn01872_c0), EC 2.3.1.61
   Succinyl-CoA + Dihydrolipoamide <-> CoA + S-Succinyldihydrolipoamide  (cytosol_0)
   Genes: fig|266.10.peg.1187

7. 3-Carboxy-1-hydroxypropyl-ThPP:lipoamde (rxn02376_c0), EC 1.2.4.2
   Lipoamide + 3-Carboxy-1-hydroxypropyl-ThPP <-> TPP + S-Succinyldihydrolipoamide  (cytosol_0)
   Genes: fig|266.10.peg.1186

8. 2-Oxoglutarate:Thiamin diphosphate 2-oxidoreductase(decarboxylating (rxn00441_c0), EC 1.2.4.2
   2-Oxoglutarate + TPP + H+ -> CO2 + 3-Carboxy-1-hydroxypropyl-ThPP  (cytosol_0)
   Genes: fig|266.10.peg.1186

9. S malate hydro lyase fumarate forming (rxn00799_c0), EC 4.2.1.2
   L-Malate <-> H2O + Fumarate  (cytosol_0)
   Genes: fig|266.10.peg.994 or fig|266.10.peg.1439

10. Isocitrate:NADP+ oxidoreductase (decarboxylating) (rxn01387_c0), EC 1.1.1.42
   NADP + Isocitrate <-> NADPH + H+ + Oxalosuccinate  (cytosol_0)
   Genes: fig|266.10.peg.261

11. oxalosuccinate carboxy lyase 2 oxoglutarate forming (rxn00199_c0), EC 1.1.1.42, 4.1.1.-
   H+ + Oxalosuccinate -> CO2 + 2-Oxoglutarate  (cytosol_0)
   Genes: fig|266.10.peg.261

Genes: fig|266.10.peg.261, fig|266.10.peg.1186, fig|266.10.peg.1187, fig|266.10.peg.4103, fig|266.10.peg.5268, fig|266.10.peg.1184, fig|266.10.peg.1183, fig|266.10.peg.994, fig|266.10.peg.1439, fig|266.10.peg.4377, fig|266.10.peg.2238, fig|266.10.peg.5263, fig|266.10.peg.2806, fig|266.10.peg.2111